One subsystem of AGORA2 Escherichia coli DEC9A, a genome-scale metabolic model of Escherichia coli DEC9A, version 2.01: 30 reactions and 31 genes.

1. 3-deoxy-D-manno-octulosonic-acid 8-phosphate synthease, reversible, EC 2.5.1.55
   D-Arabinose 5-phosphate + H2O + Phosphoenolpyruvate ⇌ 3-Deoxy-D-manno-octulosonate 8-phosphate + phosphate  (cytosol)
   Genes: BF03_RS17845
   MetaNetX MNXR3176

2. 3-deoxy-manno-octulosonate-8-phosphatase, EC 3.1.3.45
   H2O + 3-Deoxy-D-manno-octulosonate 8-phosphate → 3-Deoxy-D-manno-2-octulosonate + phosphate  (cytosol)
   Genes: BF03_RS06475
   MetaNetX MNXR3175

3. 3-deoxy-manno-octulosonate cytidylyltransferase, EC 2.7.7.38
   CTP + 3-Deoxy-D-manno-2-octulosonate → CMP-3-deoxy-D-manno-octulosonate + Diphosphate  (cytosol)
   Genes: (WP_000011601.1 or BF03_RS19865) or (BF03_RS17075 or WP_000922446.1 or BF03_RS23920)
   MetaNetX MNXR69298

4. 3-deoxy-D-manno-octulosonic acid transferase, EC 2.4.99.13
   CMP-3-deoxy-D-manno-octulosonate + KDO-lipid IV(A) ⇌ CMP + H+ + KDO(2)-lipid IV(A)  (cytosol)
   MetaNetX MNXR3620

5. Endotoxin Synthesis (lauroyl transferase), EC 2.3.1.-
   Dodecanoyl-ACP (n-C12:0ACP) + KDO(2)-lipid IV(A) → acyl carrier protein + KDO(2)-lipid IV(A) with laurate  (cytosol)
   Genes: BF03_RS14575 or BF03_RS18960 or BF03_RS11260
   MetaNetX MNXR37169

6. Endotoxin Synthesis (myristoyl transferase), EC 2.3.1.-
   KDO(2)-lipid IV(A) with laurate + Myristoyl-ACP (n-C14:0ACP) → acyl carrier protein + KDO(2)-lipid (A)  (cytosol)
   Genes: WP_001295501.1
   MetaNetX MNXR26675

7. heptosyltransferase I (LPS core synthesis), EC 2.4.1.-
   ADP-L-glycero-D-manno-heptose + KDO(2)-lipid (A) → ADP + H+ + heptosyl-kdo2-lipidA  (cytosol)
   Genes: BF03_RS03405
   MetaNetX MNXR2941

8. heptosyltransferase II (LPS core synthesis), EC 2.4.1.-
   ADP-L-glycero-D-manno-heptose + heptosyl-kdo2-lipidA → ADP + H+ + heptosyl-heptosyl-kdo2-lipidA  (cytosol)
   Genes: BF03_RS03400
   MetaNetX MNXR2942

9. LPS heptose kinase I (LPS core synthesis), EC 2.7.1.166
   ATP + heptosyl-heptosyl-kdo2-lipidA → ADP + H+ + phospho-heptosyl-heptosyl-kdo2-lipidA  (cytosol)
   Genes: BF03_RS03430
   MetaNetX MNXR69227

10. heptosyltransferase III (LPS core synthesis), EC 2.4.1.-
   ADP-L-glycero-D-manno-heptose + phospho-heptosyl-heptosyl-kdo2-lipidA → ADP + H+ + heptosyl-phospho-heptosyl-heptosyl-kdo2-lipidA  (cytosol)
   MetaNetX MNXR83108

11. LPS heptose kinase II (LPS core synthesis), EC 2.7.1.167
   ATP + heptosyl-phospho-heptosyl-heptosyl-kdo2-lipidA → ADP + H+ + phospho-heptosyl-phospho-heptosyl-heptosyl-kdo2-lipidA  (cytosol)
   Genes: BF03_RS0127595
   MetaNetX MNXR69228

12. 3-deoxy-D-manno-octulosonic acid transferase III (LPS core biosynthesis), EC 2.4.99.12
   CMP-3-deoxy-D-manno-octulosonate + phospho-heptosyl-phospho-heptosyl-heptosyl-kdo2-lipidA → CMP + H+ + kdo-phospho-heptosyl-phospho-heptosyl-heptosyl-kdo2-lipidA  (cytosol)
   MetaNetX MNXR69478

13. rhamnosyltransferase I (LPS core biosynthesis), EC 2.4.1.-
   dTDP-L-rhamnose + kdo-phospho-heptosyl-phospho-heptosyl-heptosyl-kdo2-lipidA → dTDP + H+ + inner core oligosaccharide lipid A (E coli)  (cytosol)
   MetaNetX MNXR94267

14. glucosyltransferase I (LPS core synthesis), EC 2.4.1.-
   inner core oligosaccharide lipid A (E coli) + UDPglucose → glucosyl-inner core oligosaccharide lipid A + H+ + UDP  (cytosol)
   Genes: BF03_RS03435
   MetaNetX MNXR94192

15. galactosyltransferase I (LPS core synthesis), EC 2.4.1.-
   glucosyl-inner core oligosaccharide lipid A + UDPglucose → galactosyl-glucosyl-inner core oligosaccharide lipid A + H+ + UDP  (cytosol)
   MetaNetX MNXR69104

16. glucosyltransferase II (LPS core synthesis), EC 2.4.1.-
   galactosyl-glucosyl-inner core oligosaccharide lipid A + UDPglucose → glucosyl-galactosyl-glucosyl-inner core oligosaccharide lipid A + H+ + UDP  (cytosol)
   Genes: BF03_RS03425
   MetaNetX MNXR69158

17. glucosyltransferase III (LPS core synthesis), EC 2.4.1.-
   glucosyl-galactosyl-glucosyl-inner core oligosaccharide lipid A + UDPglucose → glucosyl-glucosyl-galactosyl-glucosyl-inner core oligosaccharide lipid A + H+ + UDP  (cytosol)
   MetaNetX MNXR69159

18. heptosyltransferase IV (LPS core synthesis), EC 2.4.1.56
   ADP-L-glycero-D-manno-heptose + glucosyl-glucosyl-galactosyl-glucosyl-inner core oligosaccharide lipid A → ADP + core oligosaccharide lipid A + H+  (cytosol)
   Genes: BF03_RS03415
   MetaNetX MNXR83109

19. 3-deoxy-D-manno-octulosonic acid transferase, EC 2.4.99.12
   CMP-3-deoxy-D-manno-octulosonate + 2,3,23-Tetrakis(beta-hydroxymyristoyl)-D-glucosaminyl-1,6-beta-D-glucosamine 1,4-bisphosphate → CMP + H+ + KDO-lipid IV(A)  (cytosol)
   MetaNetX MNXR3619

20. sedoheptulose 7-phosphate isomerase (reversible), EC 5.3.1.-
   Sedoheptulose 7-phosphate ⇌ D-Glycero-D-manno-heptose 7-phosphate  (cytosol)
   MetaNetX MNXR19002

21. D-glycero-D-manno-heptose 7-phosphate kinase, EC 2.7.1.167, 2.7.7.70
   ATP + D-Glycero-D-manno-heptose 7-phosphate → ADP + D-Glycero-D-manno-heptose 1,7-bisphosphate + H+  (cytosol)
   MetaNetX MNXR58824

22. D-glycero-D-manno-heptose 1,7-bisphosphate phosphatase, EC 3.1.3.82, 3.1.3.83
   D-Glycero-D-manno-heptose 1,7-bisphosphate + H2O → D-Glycero-D-manno-heptose 1-phosphate + phosphate  (cytosol)
   Genes: BF03_RS23780
   MetaNetX MNXR2786

23. D-glycero-D-manno-hepose 1-phosphate adenyltransferase, EC 2.7.1.167, 2.7.7.70
   ATP + D-Glycero-D-manno-heptose 1-phosphate + H+ → ADP-D-glycero-D-manno-heptose + Diphosphate  (cytosol)
   MetaNetX MNXR74523

24. ADP-D-glycero-D-manno-heptose epimerase, EC 5.1.3.20
   ADP-D-glycero-D-manno-heptose → ADP-L-glycero-D-manno-heptose  (cytosol)
   Genes: BF03_RS03395 or WP_001044128.1
   MetaNetX MNXR74422

25. dTDP-4-dehydrorhamnose reductase, reversible, EC 1.1.1.133
   dTDP-4-dehydro-6-deoxy-L-mannose(2-) + H+ + NADPH ⇌ dTDP-L-rhamnose + NADP+  (cytosol)
   Genes: BF03_RS13390 or BF03_RS13390
   MetaNetX MNXR69950

26. UDP-3-O-acetylglucosamine deacetylase, EC 3.5.1.108
   H2O + UDP-3-O-(3-hydroxytetradecanoyl)-N-acetylglucosamine → Acetate + UDP-3-O-(3-hydroxytetradecanoyl)-D-glucosamine  (cytosol)
   Genes: BF03_RS24300 or WP_000595482.1
   MetaNetX MNXR56025

27. UDP-3-O-(3-hydroxymyristoyl)glucosamine acyltransferase, EC 2.3.1.191
   (R)-3-Hydroxytetradecanoyl-[acyl-carrier protein] + UDP-3-O-(3-hydroxytetradecanoyl)-D-glucosamine → acyl carrier protein + H+ + UDP-2,3-bis(3-hydroxytetradecanoyl)glucosamine  (cytosol)
   Genes: BF03_RS14610 or BF03_RS23900
   MetaNetX MNXR38093

28. Lipid A disaccaride synthase, EC 2.4.1.182
   2,3-Bis(3-hydroxytetradecanoyl)-beta-D-glucosaminyl 1-phosphate + UDP-2,3-bis(3-hydroxytetradecanoyl)glucosamine → H+ + Lipid A Disaccharide + UDP  (cytosol)
   Genes: BF03_RS23885 or WP_000139659.1
   MetaNetX MNXR55674

29. Tetraacyldisaccharide 4kinase, EC 2.7.1.130
   ATP + Lipid A Disaccharide → ADP + H+ + 2,3,23-Tetrakis(beta-hydroxymyristoyl)-D-glucosaminyl-1,6-beta-D-glucosamine 1,4-bisphosphate  (cytosol)
   Genes: WP_000570572.1 or BF03_RS19880
   MetaNetX MNXR5010

30. UDP-sugar hydrolase, EC 3.6.1.45
   H2O + UDP-2,3-bis(3-hydroxytetradecanoyl)glucosamine → 2 H+ + 2,3-Bis(3-hydroxytetradecanoyl)-beta-D-glucosaminyl 1-phosphate + UMP  (cytosol)
   Genes: BF03_RS21860
   MetaNetX MNXR5314

Genes: BF03_RS03395, WP_001044128.1, BF03_RS14575, BF03_RS18960, BF03_RS11260, WP_001295501.1, BF03_RS03435, BF03_RS03425, BF03_RS23780, BF03_RS03430, BF03_RS0127595, BF03_RS03405, BF03_RS03400, BF03_RS03415, WP_000011601.1, BF03_RS19865, BF03_RS17075, WP_000922446.1, BF03_RS23920, BF03_RS06475, BF03_RS17845, BF03_RS23885, WP_000139659.1, BF03_RS13390, WP_000570572.1, BF03_RS19880, BF03_RS14610, BF03_RS23900, BF03_RS24300, WP_000595482.1, BF03_RS21860

Subsystem: Lipopolysaccharide biosynthesis